Squalene and cholesterol synthesis in Enterococcus faecium VAN 327
Subsystem of AGORA2 Enterococcus faecium VAN 327, a genome-scale metabolic model of Enterococcus faecium VAN 327, version 2.01. It holds 5 reactions and 5 genes.

1. Hydroxymethylglutaryl CoA synthase, EC 2.3.3.10
   CoA + H+ + Hydroxymethylglutaryl-CoA <=> Acetoacetyl-CoA + Acetyl-CoA + H2O  (cytosol)
   Genes: WQ1_RS07960

2. Mevalonate Kinase (ATP) Cytosol
   ATP + (R)-mevalonate => (R)-5-phosphonatomevalonate(3-) + ADP + H+  (cytosol)
   Genes: WQ1_RS04585

3. Phosphomevalonate Kinase, Cytosol
   (R)-5-phosphonatomevalonate(3-) + ATP => (R)-5-Diphosphomevalonate + ADP  (cytosol)
   Genes: WQ1_RS04575

4. Diphosphomevalonate Decarboxylase, Cytosol
   (R)-5-Diphosphomevalonate + ATP => ADP + CO2 + Isopentenyl diphosphate + phosphate  (cytosol)
   Genes: WQ1_RS04580

5. Isopentenyl-Diphosphate D-Isomerase, EC 5.3.3.2
   Isopentenyl diphosphate <=> Dimethylallyl diphosphate  (cytosol)
   Genes: WQ1_RS04570

Genes: WQ1_RS04580, WQ1_RS07960, WQ1_RS04570, WQ1_RS04585, WQ1_RS04575